4,5-dichlorocatechol degradation in an organism or community that the file does not name
Subsystem of SRR22360846_bin.1 (ParkinsonLab/Chicken_microbiome), a genome-scale metabolic model of an organism or community that the file does not name. It holds 3 reactions and 1 gene.

1. 3-oxoadipate:NAD+ oxidoreductase, EC 1.3.1.32
   H+ + NADH + Maleylacetate => NAD + 3-Oxoadipate  (cytosol)
   Genes: k141_73194_12481_11060

2. 3-oxoadipate:NADP+ oxidoreductase, EC 1.3.1.32
   H+ + NADPH + Maleylacetate => NADP + 3-Oxoadipate  (cytosol)
   Genes: k141_73194_12481_11060

3. maleylacetate reductase, EC 1.3.1.32
   H+ + NADH + 5-Methylmaleylacetate => NAD + 2-Methyl-3-oxoadipate  (cytosol)
   Genes: k141_73194_12481_11060